Phycisphaera-mikurensis (paromita98/RECONSTRUCTION-OF-GENOME-SCALE-METABOLIC-MODEL): starch biosynthesis
Organism: Phycisphaera mikurensis
9 reactions and 2 genes.

- Glucose-1-phosphate <=> D-glucose-6-phosphate in the cytosol. alpha-D-Glucose 1-phosphate 1,6-phosphomutase (EC 5.4.2.2, 2.7.5.1), encoded by NC_017080_1_632109_633446.
- D-glucose-6-phosphate <=> D-fructose-6-phosphate in the cytosol. D-glucose-6-phosphate aldose-ketose-isomerase (EC 5.3.1.9), encoded by NC_017080_1_3277846_3279411.
- beta-D-Glucose 6-phosphate <=> D-fructose-6-phosphate in the cytosol. beta-D-Glucose 6-phosphate ketol-isomerase (EC 5.3.1.9), encoded by NC_017080_1_3277846_3279411.
- D-glucose-6-phosphate <=> beta-D-Glucose 6-phosphate in the cytosol. alpha-D-Glucose 6-phosphate ketol-isomerase (EC 5.3.1.9), encoded by NC_017080_1_3277846_3279411.
- Glucose-1-phosphate <=> beta-D-Glucose 6-phosphate in the cytosol. alpha-D-glucose 1,6-phosphomutase (EC 5.4.2.2, 2.7.5.1), encoded by NC_017080_1_632109_633446.
- Ribose 1-phosphate <=> ribose-5-phosphate in the cytosol. D-Ribose 1,5-phosphomutase (EC 5.4.2.2, 2.7.5.1), encoded by NC_017080_1_632109_633446.
- alpha-D-Hexose 1-phosphate <=> alpha-D-Hexose 6-phosphate in the cytosol. alpha-D-Hexose 1-phosphate 1,6-phosphomutase (EC 5.4.2.2, 2.7.5.1), encoded by NC_017080_1_632109_633446.
- Ribose 1-phosphate <=> alpha-D-Ribose 5-phosphate in the cytosol. D-Ribose 1,5-phosphomutase (EC 5.4.2.2, 2.7.5.1), encoded by NC_017080_1_632109_633446.
- 6-O-phosphonato-alpha-D-glucopyranose <=> 6-O-phosphonato-beta-D-fructofuranose in the cytosol. alpha-D-Glucose 6-phosphate ketol-isomerase (EC 5.3.1.9), encoded by NC_017080_1_3277846_3279411.

Genes: NC_017080_1_3277846_3279411, NC_017080_1_632109_633446